Exchange in an organism or community that the file does not name
Subsystem of iECDH1ME8569_1439 (pascalaldo/bigg_models_data), a genome-scale metabolic model of an organism or community that the file does not name. It holds 53 reactions and 5 genes.

1. O-acetyl-L-serine sulfhydrylase, EC 2.5.1.47
   Thiosulfate + O-Acetyl-L-serine => Acetate + S-Sulfo-L-cysteine  (cytosol)
   Genes: EcDH1_1240

2. glutathione peroxidase
   2 Reduced glutathione + Hydrogen peroxide => Oxidized glutathione + 2 H2O  (cytosol)
   Genes: EcDH1_1932

3. agmatine/putrescine antiporter (periplasm)
   Putrescine [cytosol] + Agmatine [periplasm] <=> Agmatine [cytosol] + Putrescine [periplasm]
   Genes: EcDH1_3053

4. diguanylate cyclase
   2 GTP => cdigmp + 2 Diphosphate  (cytosol)
   Genes: EcDH1_2131 or EcDH1_2132

5. fe[e] Exchange
   Iron => fe_e  (extracellular space)

Boundary reactions, extracellular space, leaves the system: 4-Hydroxyphenylacetate; 4-Aminobenzoate; cis-Aconitate; Ferrioxamine-B; tricarballylate; Trithionate; 4-Hydroxy-L-threonine; Ferrioxamine-E-fe; Ferrioxamine-E; Phosphoenolpyruvate; 2-3-dihydroxybenzoylserine trimer; Tetrathionate; Salmochelin-S4; Oxaloacetate; Salmochelin-S2-Fe-III; L-Cystine; 2-3-dihydroxybenzoylserine trimer-Fe-III; 2-Deoxy-D-ribose; Ferrioxamine-B-fe; Salmochelin-S4-Fe-III; D-Glycerate-2-phosphate; Formamide; Membrane LPS mixture; Salmochelin-SX; 2-Aminoethylphosphonate; Isocitrate; O-antigen-x20-core-oligosaccharide-lipid-A; residual-atoms-of-reaction-DMBZIDSYN; Salmochelin-S2; N-Ribosylnicotinamide; Aminoimidazole-riboside; 1-deoxy-D-xylulose; 3-Phospho-D-glycerate; Ferrioxamine-G-fe; Undecaprenyl diphosphate galactose-rhamnose-mannose-abequose; D-Tagatose; Undecaprenyl diphosphate galactose-rhamnose-mannose-abequose-acetyl; L-gulonate; Ferrioxamine-G; Diacetyl; cellobiose; (R,R)-2,3-Butanediol; Ribitol; Benzoate; 1,3-Propanediol; D-Arabitol; KO-KDO-LIPID A.

Boundary reactions, extracellular space, closed by default: Chitobiose.

Genes: EcDH1_1240, EcDH1_1932, EcDH1_3053, EcDH1_2131, EcDH1_2132